One subsystem of 1121364.3 (emmamglass/ProbioticsAndWomensHealth), a genome-scale metabolic model of Corynebacterium massiliense DSM 45435: 3 reactions and 2 genes.
The model file names no subsystems; reactions are grouped by the subsystem or pathway that their identifiers have in BiGG, VMH, KEGG or MetaCyc, so a group may be only a fragment of its pathway.
Gene identifiers with a prefix, such as csp:WM42_2331, appear to be sequence matches in KEGG and can belong to other species.

- Inositol 1-phosphate + H2O => L-Inositol + Phosphate in the cytosol. 1D-myo-Inositol 1-phosphate phosphohydrolase (EC 3.1.3.25), encoded by csp:WM42_2331.
- Inositol 4-phosphate + H2O => Phosphate + L-Inositol in the cytosol. 1D-myo-Inositol 4-phosphate phosphohydrolase (EC 3.1.3.25), encoded by csp:WM42_2331.
- Inositol 1,3,4,5-tetrakisphosphate + H2O <=> Ins(1,4,5)P3 + Phosphate in the cytosol. Inositol-1,3,4,5-Tetrakisphosphate 3-Phosphatase (EC 3.1.3.62), encoded by fmo:C4N19_07540.

Genes: csp:WM42_2331, fmo:C4N19_07540

Subsystem: Inositol phosphate metabolism